One subsystem of EMBL GEMs Aphanizomenon flos aquae NIES 81, a genome-scale metabolic model of Aphanizomenon flos aquae NIES 81: 20 reactions and 11 genes.
The model file names no subsystems; reactions are grouped by the subsystem or pathway that their identifiers have in BiGG, VMH, KEGG or MetaCyc, so a group may be only a fragment of its pathway.

reaction | equation | compartment | EC | gene rule | PMID
Acetyl-CoA carboxylase | Acetyl-CoA + ATP + Bicarbonate → ADP + H+ + Malonyl-CoA + Phosphate | cytosol | 6.4.1.2 | WP_027401500.1 and WP_027402004.1 and WP_027403460.1 and WP_027404329.1 | -
Malonyl-CoA-ACP transacylase | Acyl carrier protein + Malonyl-CoA ⇌ CoA + Malonyl-[acyl-carrier protein] | cytosol | 2.3.1.86 | WP_027402240.1 | -
Beta-ketoacyl-ACP synthase | Acetyl-ACP + H+ + Malonyl-[acyl-carrier protein] → Acyl carrier protein + Acetoacetyl-ACP + CO2 | cytosol | 2.3.1.86 | WP_027402241.1 or WP_027402747.1 or WP_027403379.1 or (WP_027402747.1 and WP_027403379.1) | -
Acetyl-CoA ACP transacylase | Acyl carrier protein + Acetyl-CoA ⇌ Acetyl-ACP + CoA | cytosol | 2.3.1.86 | WP_027402433.1 or WP_027402747.1 or WP_027403379.1 | -
Beta-ketoacyl-ACP synthase (2) | Acetyl-CoA + H+ + Malonyl-[acyl-carrier protein] → Acetoacetyl-ACP + CO2 + CoA | cytosol | 2.3.1.180 | WP_027402433.1 or WP_027402747.1 or WP_027403379.1 or (WP_027402747.1 and WP_027403379.1) | -
3-hydroxy-myristoyl-ACP synthesis | Dodecanoyl-ACP (n-C12:0ACP) + 2 H+ + Malonyl-[acyl-carrier protein] + NADPH → (R)-3-Hydroxytetradecanoyl-[acyl-carrier protein] + Acyl carrier protein + CO2 + NADP+ | cytosol | - | WP_015078118.1 and WP_027402747.1 and WP_027403379.1 | -
Malonyl-ACP decarboxylase | H+ + Malonyl-[acyl-carrier protein] → Acetyl-ACP + CO2 | cytosol | 4.1.1.87 | WP_027402747.1 or WP_027403379.1 | -
3-cis-2-trans-enoyl-CoA isomerase | Tetradecenoyl-CoA (n-C14:1CoA) ⇌ Trans-Tetradec-2-enoyl-CoA | cytosol | 5.3.3.8 | WP_027404671.1 | -
3-cis-2-trans-enoyl-CoA isomerase | Hexadecenoyl-CoA (n-C16:1CoA) ⇌ Trans-Hexadec-2-enoyl-CoA | cytosol | 5.3.3.8 | WP_027404671.1 | -
3-cis-2-trans-enoyl-CoA isomerase | Octadecenoyl-CoA (n-C18:1CoA) ⇌ Trans-Octadec-2-enoyl-CoA | cytosol | 5.3.3.8 | WP_027404671.1 | -
3-hydroxyacyl-CoA dehydrogenase (acetoacetyl-CoA) | Acetoacetyl-CoA + H+ + NADH ⇌ (S)-3-Hydroxybutanoyl-CoA + NAD+ | cytosol | 1.1.1.35 | - | -
3-hydroxyacyl-CoA dehydrogenase (acetoacetyl-CoA) | (S)-3-Hydroxybutanoyl-CoA + NAD+ → Acetoacetyl-CoA + H+ + NADH | cytosol | 1.1.1.35 | WP_027404671.1 | -
3-hydroxyacyl-CoA dehydrogenase (3-oxododecanoyl-CoA) | 3-Oxododecanoyl-CoA + H+ + NADH ⇌ (S)-3-Hydroxydodecanoyl-CoA + NAD+ | cytosol | 1.1.1.35 | - | -
3-hydroxyacyl-CoA dehydrogenase (3-oxododecanoyl-CoA) | (S)-3-Hydroxydodecanoyl-CoA + NAD+ → 3-Oxododecanoyl-CoA + H+ + NADH | cytosol | 1.1.1.35 | WP_027404671.1 | -
3-hydroxyacyl-CoA dehydrogenase (3-oxotetradecanoyl-CoA) | 3-Oxotetradecanoyl-CoA + H+ + NADH ⇌ (S)-3-Hydroxytetradecanoyl-CoA + NAD+ | cytosol | 1.1.1.35 | - | -
3-hydroxyacyl-CoA dehydrogenase (3-oxotetradecanoyl-CoA) | (S)-3-Hydroxytetradecanoyl-CoA + NAD+ → 3-Oxotetradecanoyl-CoA + H+ + NADH | cytosol | 1.1.1.35 | WP_027404671.1 | -
3-hydroxyacyl-CoA dehydrogenase (3-oxohexadecanoyl-CoA) | 3-Oxohexadecanoyl-CoA + H+ + NADH ⇌ (S)-3-Hydroxyhexadecanoyl-CoA + NAD+ | cytosol | 1.1.1.35 | - | -
3-hydroxyacyl-CoA dehydrogenase (3-oxohexadecanoyl-CoA) | (S)-3-Hydroxyhexadecanoyl-CoA + NAD+ → 3-Oxohexadecanoyl-CoA + H+ + NADH | cytosol | 1.1.1.35 | WP_027404671.1 | -
3-hydroxyacyl-CoA dehydrogenase (3-oxooctadecanoyl-CoA), peroxisomal | 3-Oxooctadecanoyl-CoA + H+ + NADH ⇌ (S)-3-Hydroxyoctadecanoyl-CoA + NAD+ | cytosol | 1.1.1.35 | - | -
3-hydroxyacyl-CoA dehydrogenase (3-oxooctadecanoyl-CoA) | (S)-3-Hydroxyoctadecanoyl-CoA + NAD+ → 3-Oxooctadecanoyl-CoA + H+ + NADH | cytosol | 1.1.1.35 | WP_027404671.1 | -

Genes: WP_027401500.1, WP_027402004.1, WP_027403460.1, WP_027404329.1, WP_027402433.1, WP_027402747.1, WP_027403379.1, WP_027404671.1, WP_027402241.1, WP_015078118.1, WP_027402240.1

Subsystem: Membrane Lipid Metabolism